Pathway: Microbial metabolism in diverse environments - Gluconobacter thailandicus (part 2 of 2)
KEGG pathway gti01120
Organism: Gluconobacter thailandicus (Prokaryotes > Bacteria > Alphaproteobacteria > Gluconobacter)
The steps and any description are KEGG's general ones. This genome's genes are matched to them by orthology.

Further reactions
S-(Hydroxymethyl)glutathione <=> S-Formylglutathione. S-(Hydroxymethyl)glutathione + NAD+ <=> S-Formylglutathione + NADH + H+ (R06983, EC 1.1.1.284). Catalysed by S-(hydroxymethyl)glutathione dehydrogenase / alcohol dehydrogenase: FXF46_10640.
S-Formylglutathione <=> Formate. S-Formylglutathione + H2O <=> Formate + Glutathione (R00527, EC 3.1.2.12). Catalysed by S-formylglutathione hydrolase: fghA (FXF46_10645).
Methylamine <=> N-Methyl-L-glutamate. Methylamine + L-Glutamate <=> Ammonia + N-Methyl-L-glutamate (R01586, EC 2.1.1.21). Catalysed by methylamine---glutamate N-methyltransferase subunit A: FXF46_11710; methylamine---glutamate N-methyltransferase subunit B: FXF46_11715; methylamine---glutamate N-methyltransferase subunit C: FXF46_11720.
N-Methyl-L-glutamate <=> Formaldehyde. N-Methyl-L-glutamate + Acceptor + H2O <=> L-Glutamate + Formaldehyde + Reduced acceptor (R00609, EC 1.5.99.5). Catalysed by methylglutamate dehydrogenase subunit A: FXF46_11695; methylglutamate dehydrogenase subunit B: FXF46_11690; methylglutamate dehydrogenase subunit C: FXF46_11685; methylglutamate dehydrogenase subunit D: FXF46_11680.
D-Gluconic acid <=> 6-Phospho-D-gluconate. ATP + D-Gluconic acid <=> ADP + 6-Phospho-D-gluconate (R01737, EC 2.7.1.12). Catalysed by gluconokinase: FXF46_08920.
D-Gluconic acid <=> 2-Keto-D-gluconic acid. D-Gluconic acid + NADP+ <=> 2-Keto-D-gluconic acid + NADPH + H+ (R01739, EC 1.1.1.215). Catalysed by 2-ketogluconate reductase: FXF46_01710.
D-Gluconic acid <=> 2-Keto-D-gluconic acid. D-Gluconic acid + FAD <=> 2-Keto-D-gluconic acid + FADH2 (R01741, EC 1.1.99.3). Catalysed by gluconate 2-dehydrogenase alpha chain: FXF46_06500; gluconate 2-dehydrogenase gamma chain: FXF46_06505.
L-Aspartate 4-semialdehyde <=> (2S,4S)-4-Hydroxy-2,3,4,5-tetrahydrodipicolinate. L-Aspartate 4-semialdehyde + Pyruvate <=> (2S,4S)-4-Hydroxy-2,3,4,5-tetrahydrodipicolinate + H2O (R10147, EC 4.3.3.7). Catalysed by 4-hydroxy-tetrahydrodipicolinate synthase: FXF46_02680, FXF46_02720, FXF46_15250, FXF46_15990.
Xanthine <=> Urate. Xanthine + NAD+ + H2O <=> Urate + NADH + H+ (R02103, EC 1.17.1.4). Catalysed by xanthine dehydrogenase YagR molybdenum-binding subunit: FXF46_12535; xanthine dehydrogenase small subunit: xdhA (FXF46_07220); xanthine dehydrogenase large subunit: xdhB (FXF46_07225); xanthine dehydrogenase YagT iron-sulfur-binding subunit: FXF46_12525.
5-Hydroxyisourate <=> 5-Hydroxy-2-oxo-4-ureido-2,5-dihydro-1H-imidazole-5-carboxylate. 5-Hydroxyisourate + H2O <=> 5-Hydroxy-2-oxo-4-ureido-2,5-dihydro-1H-imidazole-5-carboxylate (R06601, EC 3.5.2.17). Catalysed by 5-hydroxyisourate hydrolase: uraH (FXF46_04910).
(S)-Allantoin <=> Allantoate. (S)-Allantoin + H2O <=> Allantoate (R02425, EC 3.5.2.5). Catalysed by allantoinase: puuE (FXF46_04920).
Ammonia <=> L-Glutamine. ATP + L-Glutamate + Ammonia <=> ADP + Orthophosphate + L-Glutamine (R00253, EC 6.3.1.2). Catalysed by glutamine synthetase: glnA (FXF46_05960), FXF46_11615, glnT (FXF46_11725).
Allantoate <=> (S)-Ureidoglycine. Allantoate + H2O <=> (S)-Ureidoglycine + Ammonia + CO2 (R02423, EC 3.5.3.9). Catalysed by allantoate deiminase: FXF46_06910.
Urate <=> 5-Hydroxyisourate. Urate + NADH + H+ + Oxygen <=> 5-Hydroxyisourate + NAD+ + H2O (R09514, EC 1.14.13.113). Catalysed by FAD-dependent urate hydroxylase: FXF46_04925.
3'-Phosphoadenylyl sulfate <=> Adenylyl sulfate. 3'-Phosphoadenylyl sulfate + H2O <=> Adenylyl sulfate + Orthophosphate (R00508, EC 3.1.3.7). Catalysed by 3'(2'), 5'-bisphosphate nucleotidase: FXF46_01100.
O-Succinyl-L-homoserine + Hydrogen sulfide <=> L-Homocysteine + Succinate (R01288, EC 2.5.1.-). Catalysed by O-succinylhomoserine sulfhydrylase: metZ (FXF46_08715).
Hydrogen sulfide <=> Polysulfide. n Hydrogen sulfide + n Quinone <=> Polysulfide + n Hydroquinone (R10152, EC 1.8.5.4). Catalysed by sulfide:quinone oxidoreductase: FXF46_05125, FXF46_07855.
Thiosulfate <=> Sulfite. Thiosulfate + Cyanide ion <=> Sulfite + Thiocyanate (R01931, EC 2.8.1.1). Catalysed by thiosulfate/3-mercaptopyruvate sulfurtransferase: FXF46_15290.
Carbamoyl phosphate <=> Ammonia + CO2. ATP + Ammonia + HCO3- <=> ADP + Carbamoyl phosphate + H2O (R00150, EC 2.7.2.2). Catalysed by carbamate kinase: arcC (FXF46_11560).
D-Glucose 1-phosphate <=> UDP-glucose. UTP + D-Glucose 1-phosphate <=> Diphosphate + UDP-glucose (R00289, EC 2.7.7.9). Catalysed by UTP--glucose-1-phosphate uridylyltransferase: galU (FXF46_15165).
UDP-glucose <=> UDP-glucuronate. UDP-glucose + H2O + 2 NAD+ <=> UDP-glucuronate + 2 NADH + 2 H+ (R00286, EC 1.1.1.22). Catalysed by UDPglucose 6-dehydrogenase: FXF46_05005.
O-Phospho-L-serine <=> L-Serine. O-Phospho-L-serine + H2O <=> L-Serine + Orthophosphate (R00582, EC 3.1.3.3). Catalysed by phosphoserine phosphatase: serB (FXF46_05865).
(R)-Lactate <=> Pyruvate. (R)-Lactate + NAD+ <=> Pyruvate + NADH + H+ (R00704, EC 1.1.1.28). Catalysed by D-lactate dehydrogenase (quinone): FXF46_06615.
Ethanol <=> Acetaldehyde. Ethanol + NADP+ <=> Acetaldehyde + NADPH + H+ (R00746, EC 1.1.1.2). Catalysed by alcohol dehydrogenase (NADP+): FXF46_13430.
Ethanol <=> Acetaldehyde. Ethanol + NAD+ <=> Acetaldehyde + NADH + H+ (R00754, EC 1.1.1.1). Catalysed by S-(hydroxymethyl)glutathione dehydrogenase / alcohol dehydrogenase: FXF46_10640; alcohol dehydrogenase, propanol-preferring: adhP (FXF46_01200), FXF46_01205.
D-Fructose 1-phosphate <=> Glycerone phosphate. D-Fructose 1-phosphate <=> Glycerone phosphate + D-Glyceraldehyde (R02568, EC 4.1.2.13). Catalysed by fructose-bisphosphate aldolase, class I: FXF46_04675; fructose-bisphosphate aldolase, class II: fbaA.
alpha-D-Glucose <=> beta-D-Glucose (R01602, EC 5.1.3.3). Catalysed by aldose 1-epimerase: FXF46_04075, FXF46_09820.
beta-D-Glucose <=> D-Glucono-1,5-lactone. beta-D-Glucose + NAD+ <=> D-Glucono-1,5-lactone + NADH + H+ (R01520, EC 1.1.1.47). Catalysed by glucose 1-dehydrogenase: FXF46_10625.
D-Glucono-1,5-lactone <=> D-Gluconic acid. D-Glucono-1,5-lactone + H2O <=> D-Gluconic acid (R01519, EC 3.1.1.17). Catalysed by gluconolactonase: FXF46_03575.
beta-D-Glucose <=> D-Glucono-1,5-lactone. beta-D-Glucose + NADP+ <=> D-Glucono-1,5-lactone + NADPH + H+ (R01521, EC 1.1.1.47). Catalysed by glucose 1-dehydrogenase: FXF46_10625.
beta-D-Glucose <=> beta-D-Glucose 6-phosphate. ATP + beta-D-Glucose <=> ADP + beta-D-Glucose 6-phosphate (R01600, EC 2.7.1.2). Catalysed by glucokinase: glk (FXF46_14845).
alpha-D-Glucose <=> alpha-D-Glucose 6-phosphate. ATP + alpha-D-Glucose <=> ADP + alpha-D-Glucose 6-phosphate (R01786, EC 2.7.1.2). Catalysed by glucokinase: glk.
D-Glucose 1-phosphate <=> alpha-D-Glucose 6-phosphate (R00959, EC 5.4.2.2). Catalysed by phosphoglucomutase: FXF46_04315.
2,4,6/3,5-Pentahydroxycyclohexanone <=> 3D-3,5/4-Trihydroxycyclohexane-1,2-dione. 2,4,6/3,5-Pentahydroxycyclohexanone <=> 3D-3,5/4-Trihydroxycyclohexane-1,2-dione + H2O (R02782, EC 4.2.1.44). Catalysed by inosose dehydratase: FXF46_12155.
4-Methoxybenzoate <=> 4-Hydroxybenzoate. 4-Methoxybenzoate + Reduced acceptor + Oxygen <=> 4-Hydroxybenzoate + Formaldehyde + Acceptor + H2O (R01306, EC 1.14.99.15). Catalysed by 4-methoxybenzoate monooxygenase (O-demethylating): FXF46_11520.
Pyridoxine <=> Pyridoxal. Pyridoxine + NADP+ <=> Pyridoxal + NADPH + H+ (R01708, EC 1.1.1.65). Catalysed by pyridoxine 4-dehydrogenase: FXF46_06775.
Pyridoxamine <=> Pyridoxal. Pyridoxamine + H2O + Oxygen <=> Pyridoxal + Ammonia + Hydrogen peroxide (R01710, EC 1.4.3.5). Catalysed by pyridoxamine 5'-phosphate oxidase: pdxH (FXF46_10480).
Pyridoxine <=> Pyridoxal. Pyridoxine + Oxygen <=> Pyridoxal + Hydrogen peroxide (R01711, EC 1.4.3.5). Catalysed by pyridoxamine 5'-phosphate oxidase: pdxH.
L-Homoserine <=> O-Phospho-L-homoserine. ATP + L-Homoserine <=> ADP + O-Phospho-L-homoserine (R01771, EC 2.7.1.39). Catalysed by homoserine kinase type II: FXF46_00295.
O-Phospho-L-homoserine <=> L-Threonine. O-Phospho-L-homoserine + H2O <=> L-Threonine + Orthophosphate (R01466, EC 4.2.3.1). Catalysed by threonine synthase: FXF46_09870.
L-Threonine <=> Glycine. L-Threonine <=> Glycine + Acetaldehyde (R00751, EC 4.1.2.48). Catalysed by threonine aldolase: FXF46_04300.
L-Homoserine <=> L-Aspartate 4-semialdehyde. L-Homoserine + NAD+ <=> L-Aspartate 4-semialdehyde + NADH + H+ (R01773, EC 1.1.1.3). Catalysed by homoserine dehydrogenase: FXF46_07980.
L-Homoserine <=> L-Aspartate 4-semialdehyde. L-Homoserine + NADP+ <=> L-Aspartate 4-semialdehyde + NADPH + H+ (R01775, EC 1.1.1.3). Catalysed by homoserine dehydrogenase: FXF46_07980.
L-Homoserine <=> O-Succinyl-L-homoserine. Succinyl-CoA + L-Homoserine <=> CoA + O-Succinyl-L-homoserine (R01777, EC 2.3.1.46). Catalysed by homoserine O-acetyltransferase/O-succinyltransferase: FXF46_00520.
(S)-Lactaldehyde <=> (S)-Lactate. (S)-Lactaldehyde + NAD+ + H2O <=> (S)-Lactate + NADH + H+ (R01446, EC 1.2.1.22). Catalysed by lactaldehyde dehydrogenase / glycolaldehyde dehydrogenase: aldA.
epsilon-Caprolactone <=> 6-Hydroxyhexanoic acid. epsilon-Caprolactone + H2O <=> 6-Hydroxyhexanoic acid (R03751, EC 3.1.1.17). Catalysed by gluconolactonase: FXF46_03575.
N-Succinyl-LL-2,6-diaminoheptanedioate <=> LL-2,6-Diaminoheptanedioate. N-Succinyl-LL-2,6-diaminoheptanedioate + H2O <=> Succinate + LL-2,6-Diaminoheptanedioate (R02734, EC 3.5.1.18). Catalysed by succinyl-diaminopimelate desuccinylase: FXF46_02655, dapE (FXF46_09335).
LL-2,6-Diaminoheptanedioate <=> meso-2,6-Diaminoheptanedioate (R02735, EC 5.1.1.7). Catalysed by diaminopimelate epimerase: FXF46_02860.
meso-2,6-Diaminoheptanedioate <=> L-Lysine. meso-2,6-Diaminoheptanedioate <=> L-Lysine + CO2 (R00451, EC 4.1.1.20). Catalysed by diaminopimelate decarboxylase: lysA (FXF46_10265).
Oxamate + Carbamoyl phosphate <=> Oxalureate. Carbamoyl phosphate + Oxamate <=> Orthophosphate + Oxalureate (R02937, EC 2.1.3.5). Catalysed by oxamate carbamoyltransferase subunit AllF: fdrA (FXF46_11545).
O-Phospho-L-serine <=> 3-Phosphonooxypyruvate. O-Phospho-L-serine + 2-Oxoglutarate <=> 3-Phosphonooxypyruvate + L-Glutamate (R04173, EC 2.6.1.52). Catalysed by phosphoserine aminotransferase: FXF46_02895.
2,3,4,5-Tetrahydrodipicolinate <=> (2S,4S)-4-Hydroxy-2,3,4,5-tetrahydrodipicolinate. 2,3,4,5-Tetrahydrodipicolinate + NAD+ + H2O <=> (2S,4S)-4-Hydroxy-2,3,4,5-tetrahydrodipicolinate + NADH + H+ (R04198, EC 1.17.1.8). Catalysed by 4-hydroxy-tetrahydrodipicolinate reductase: FXF46_04700.
2,3,4,5-Tetrahydrodipicolinate <=> (2S,4S)-4-Hydroxy-2,3,4,5-tetrahydrodipicolinate. 2,3,4,5-Tetrahydrodipicolinate + NADP+ + H2O <=> (2S,4S)-4-Hydroxy-2,3,4,5-tetrahydrodipicolinate + NADPH + H+ (R04199, EC 1.17.1.8). Catalysed by 4-hydroxy-tetrahydrodipicolinate reductase: FXF46_04700.
Protoanemonin <=> cis-Acetylacrylate. Protoanemonin + H2O <=> cis-Acetylacrylate (R05510, EC 3.1.1.45). Catalysed by carboxymethylenebutenolidase: FXF46_04600, FXF46_10055.
2,3,4,5-Tetrahydrodipicolinate <=> N-Succinyl-2-L-amino-6-oxoheptanedioate. Succinyl-CoA + 2,3,4,5-Tetrahydrodipicolinate + H2O <=> CoA + N-Succinyl-2-L-amino-6-oxoheptanedioate (R04365, EC 2.3.1.117). Catalysed by 2,3,4,5-tetrahydropyridine-2,6-dicarboxylate N-succinyltransferase: dapD (FXF46_09330).
N-Succinyl-LL-2,6-diaminoheptanedioate <=> N-Succinyl-2-L-amino-6-oxoheptanedioate. N-Succinyl-LL-2,6-diaminoheptanedioate + 2-Oxoglutarate <=> N-Succinyl-2-L-amino-6-oxoheptanedioate + L-Glutamate (R04475, EC 2.6.1.17). Catalysed by acetylornithine/N-succinyldiaminopimelate aminotransferase: FXF46_06530; N-succinyldiaminopimelate aminotransferase: FXF46_05970.
cis-4-Carboxymethylenebut-2-en-4-olide <=> 2-Maleylacetate. cis-4-Carboxymethylenebut-2-en-4-olide + H2O <=> 2-Maleylacetate (R03893, EC 3.1.1.45). Catalysed by carboxymethylenebutenolidase: FXF46_04600, FXF46_10055.
Chloroacetaldehyde <=> Chloroacetic acid. Chloroacetaldehyde + NAD+ + H2O <=> Chloroacetic acid + NADH + H+ (R05286, EC 1.2.1.3). Catalysed by aldehyde dehydrogenase (NAD+): FXF46_02350.
Chloroacetic acid <=> Glycolate. Chloroacetic acid + H2O <=> Glycolate + Hydrochloric acid (R05287, EC 3.8.1.2). Catalysed by 2-haloacid dehalogenase: FXF46_02365.
trans-3-Chloro-2-propene-1-ol <=> trans-3-Chloroallyl aldehyde. trans-3-Chloro-2-propene-1-ol + NAD+ <=> trans-3-Chloroallyl aldehyde + NADH + H+ (R05233, EC 1.1.1.1). Catalysed by S-(hydroxymethyl)glutathione dehydrogenase / alcohol dehydrogenase: FXF46_10640; alcohol dehydrogenase, propanol-preferring: adhP, FXF46_01205.
trans-3-Chloroallyl aldehyde <=> trans-3-Chloroacrylic acid. trans-3-Chloroallyl aldehyde + H2O <=> trans-3-Chloroacrylic acid + 2 H+ (R05237, EC 1.2.1.3). Catalysed by aldehyde dehydrogenase (NAD+): FXF46_02350.
cis-3-Chloro-2-propene-1-ol <=> cis-3-Chloroallyl aldehyde. cis-3-Chloro-2-propene-1-ol + NAD+ <=> cis-3-Chloroallyl aldehyde + NADH + H+ (R05234, EC 1.1.1.1). Catalysed by S-(hydroxymethyl)glutathione dehydrogenase / alcohol dehydrogenase: FXF46_10640; alcohol dehydrogenase, propanol-preferring: adhP, FXF46_01205.
cis-3-Chloroallyl aldehyde <=> cis-3-Chloroacrylic acid. cis-3-Chloroallyl aldehyde + H2O <=> cis-3-Chloroacrylic acid + 2 H+ (R05238, EC 1.2.1.3). Catalysed by aldehyde dehydrogenase (NAD+): FXF46_02350.
Phenylpropanoate <=> cis-3-(Carboxy-ethyl)-3,5-cyclo-hexadiene-1,2-diol. Phenylpropanoate + Oxygen + NADH + H+ <=> cis-3-(Carboxy-ethyl)-3,5-cyclo-hexadiene-1,2-diol + NAD+ (R06782, EC 1.14.12.19). Catalysed by 3-phenylpropionate/trans-cinnamate dioxygenase ferredoxin reductase component: FXF46_11600.
Lactoyl-CoA <=> (S)-Lactate. Lactoyl-CoA + Acetate <=> (S)-Lactate + Acetyl-CoA (R05508, EC 2.8.3.1). Catalysed by propionate CoA-transferase: FXF46_07555.
cis-2-Chloro-4-carboxymethylenebut-2-en-1,4-olide <=> 2-Chloromaleylacetate. cis-2-Chloro-4-carboxymethylenebut-2-en-1,4-olide + H2O <=> 2-Chloromaleylacetate (R05511, EC 3.1.1.45). Catalysed by carboxymethylenebutenolidase: FXF46_04600, FXF46_10055.
trans-4-Carboxymethylenebut-2-en-4-olide <=> 2-Maleylacetate. trans-4-Carboxymethylenebut-2-en-4-olide + H2O <=> 2-Maleylacetate (R06838, EC 3.1.1.45). Catalysed by carboxymethylenebutenolidase: FXF46_04600, FXF46_10055.
1-Carboxybiuret <=> Urea-1,3-dicarboxylate. 1-Carboxybiuret + H2O <=> Urea-1,3-dicarboxylate + Ammonia (R12333, EC 3.5.1.131). Catalysed by 1-carboxybiuret hydrolase: FXF46_06895.
2,5-Dichloro-carboxymethylenebut-2-en-4-olide <=> 2,5-Dichloro-4-oxohex-2-enedioate. 2,5-Dichloro-carboxymethylenebut-2-en-4-olide + H2O <=> 2,5-Dichloro-4-oxohex-2-enedioate (R06835, EC 3.1.1.45). Catalysed by carboxymethylenebutenolidase: FXF46_04600, FXF46_10055.
1-Hydroxymethylnaphthalene <=> 1-Naphthaldehyde. 1-Hydroxymethylnaphthalene + NAD+ <=> 1-Naphthaldehyde + NADH + H+ (R06917, EC 1.1.1.1). Catalysed by S-(hydroxymethyl)glutathione dehydrogenase / alcohol dehydrogenase: FXF46_10640; alcohol dehydrogenase, propanol-preferring: adhP, FXF46_01205.
(2-Naphthyl)methanol <=> 2-Naphthaldehyde. (2-Naphthyl)methanol + NAD+ <=> 2-Naphthaldehyde + NADH + H+ (R06927, EC 1.1.1.1). Catalysed by S-(hydroxymethyl)glutathione dehydrogenase / alcohol dehydrogenase: FXF46_10640; alcohol dehydrogenase, propanol-preferring: adhP, FXF46_01205.
Trinitrotoluene <=> 4-Hydroxylamino-2,6-dinitrotoluene. Trinitrotoluene + 2 NADPH + 2 H+ <=> 4-Hydroxylamino-2,6-dinitrotoluene + 2 NADP+ + H2O (R08014, EC 1.-.-.-). Catalysed by N-ethylmaleimide reductase: FXF46_03335, FXF46_11990.
Trinitrotoluene <=> 4-Hydroxylamino-2,6-dinitrotoluene. Trinitrotoluene + 2 NADH + 2 H+ <=> 4-Hydroxylamino-2,6-dinitrotoluene + 2 NAD+ + H2O (R08017, EC 1.-.-.-). Catalysed by N-ethylmaleimide reductase: FXF46_03335, FXF46_11990.
Trinitrotoluene <=> 2-Hydroxylamino-4,6-dinitrotoluene. Trinitrotoluene + 2 NADH + 2 H+ <=> 2-Hydroxylamino-4,6-dinitrotoluene + 2 NAD+ + H2O (R08042, EC 1.-.-.-). Catalysed by N-ethylmaleimide reductase: FXF46_03335, FXF46_11990.
5-Fluoromuconolactone <=> 2-Maleylacetate. 5-Fluoromuconolactone + H2O <=> 2-Maleylacetate + Hydrofluoric acid (R08120, EC 3.1.1.45). Catalysed by carboxymethylenebutenolidase: FXF46_04600, FXF46_10055.
4-Fluoromuconolactone <=> 2-Maleylacetate. 4-Fluoromuconolactone + H2O <=> 2-Maleylacetate + Hydrofluoric acid (R08121, EC 3.1.1.45). Catalysed by carboxymethylenebutenolidase: FXF46_04600, FXF46_10055.
L-Fucose <=> L-Fucono-1,5-lactone. L-Fucose + NAD+ <=> L-Fucono-1,5-lactone + NADH + H+ (R08926, EC 1.1.1.122). Catalysed by D-threo-aldose 1-dehydrogenase: FXF46_13310.
2,3,5-Trichlorodienelactone <=> 2,3,5-Trichloromaleylacetate. 2,3,5-Trichlorodienelactone + H2O <=> 2,3,5-Trichloromaleylacetate (R09136, EC 3.1.1.45). Catalysed by carboxymethylenebutenolidase: FXF46_04600, FXF46_10055.
3-Chloro-2-methyldienelactone <=> 3-Chloro-2-methylmaleylacetate. 3-Chloro-2-methyldienelactone + H2O <=> 3-Chloro-2-methylmaleylacetate (R09220, EC 3.1.1.45). Catalysed by carboxymethylenebutenolidase: FXF46_04600, FXF46_10055.
2-Chloro-5-methyl-cis-dienelactone <=> 2-Chloro-5-methylmaleylacetate. 2-Chloro-5-methyl-cis-dienelactone + H2O <=> 2-Chloro-5-methylmaleylacetate (R09222, EC 3.1.1.45). Catalysed by carboxymethylenebutenolidase: FXF46_04600, FXF46_10055.
Ethanol <=> Acetaldehyde. Ethanol + Ubiquinone <=> Acetaldehyde + Ubiquinol (R09479, EC 1.1.5.5). Catalysed by alcohol dehydrogenase (quinone), dehydrogenase subunit: FXF46_05755; alcohol dehydrogenase (quinone), cytochrome c subunit: FXF46_05750, FXF46_06495.
Methanesulfonic acid <=> Sulfite. Methanesulfonic acid + Reduced FMN + Oxygen <=> FMN + Sulfite + H2O + Formaldehyde (R10206, EC 1.14.14.34, 1.14.14.5). Catalysed by alkanesulfonate monooxygenase: ssuD (FXF46_11785), FXF46_12050, FXF46_12760, FXF46_12810.
Oxamate <=> Ammonia + Oxalate. Oxamate + H2O <=> Oxalate + Ammonia (R11617, EC 3.5.1.126). Catalysed by oxamate amidohydrolase: FXF46_06900.

Other genes on the map
FXF46_03610: 2Fe-2S iron-sulfur cluster binding domain-containing protein [K04755]
FXF46_11605: 2Fe-2S iron-sulfur cluster binding domain-containing protein [K04755]

Modules complete in this genome
Pentose phosphate pathway (Pentose phosphate cycle) (M00004)
Pentose phosphate pathway, oxidative phase, glucose-6P => ribulose-5P (M00006)
Pentose phosphate pathway, non-oxidative phase, fructose-6P => ribose-5P (M00007)
Entner-Doudoroff pathway, glucose-6P => glyceraldehyde-3P + pyruvate (M00008)

Related pathways
Glycolysis / Gluconeogenesis; Citrate cycle (TCA cycle); Pentose phosphate pathway; Fructose and mannose metabolism; Ascorbate and aldarate metabolism; Purine metabolism; Glycine, serine and threonine metabolism; Lysine biosynthesis; Lysine degradation; Tyrosine metabolism; Phenylalanine metabolism; Chlorocyclohexane and chlorobenzene degradation; Benzoate degradation; Fluorobenzoate degradation; Inositol phosphate metabolism; Pyruvate metabolism; Toluene degradation; Chloroalkane and chloroalkene degradation; Naphthalene degradation; Glyoxylate and dicarboxylate metabolism; Nitrotoluene degradation; Methane metabolism; Carbon fixation by Calvin cycle; Other carbon fixation pathways; Vitamin B6 metabolism; Nicotinate and nicotinamide metabolism; Nitrogen metabolism; Sulfur metabolism
